Reactions with no subsystem in an organism or community that the file does not name (part 50 of 113)
Subsystem of modelKMX_BGL (edkerk/pcSecYeastSpecies), a genome-scale metabolic model of an organism or community that the file does not name. It holds 17128 reactions and 738 genes.

- 956 ATP + 956 H2O + KLMA 20139 subunit -> 956 H+ + 956 ADP + 956 phosphate + 49 L-glycine + 46 L-serine + 49 L-glutamate + 32 L-glutamine + 40 L-aspartate + 53 L-alanine + 30 L-asparagine + 42 L-arginine + 51 L-threonine + 12 L-cysteine + 5 L-tryptophan + 15 L-methionine + 79 L-leucine + 42 L-valine + 35 L-isoleucine + 60 L-lysine + 30 L-proline + 24 L-histidine + 29 L-phenylalanine + 14 L-tyrosine in the cytoplasm. r_KLMA_20139_subunit_degradation, no gene assigned.
- 676 ATP + 676 H2O + KLMA 20147 subunit -> 676 H+ + 676 ADP + 676 phosphate + 24 L-glycine + 48 L-serine + 25 L-glutamate + 24 L-glutamine + 32 L-aspartate + 32 L-alanine + 23 L-asparagine + 28 L-arginine + 33 L-threonine + 6 L-cysteine + 7 L-tryptophan + 10 L-methionine + 48 L-leucine + 45 L-valine + 24 L-isoleucine + 38 L-lysine + 25 L-proline + 14 L-histidine + 20 L-phenylalanine + 15 L-tyrosine in the cytoplasm. r_KLMA_20147_subunit_degradation, no gene assigned.
- 325 ATP + 325 H2O + KLMA 20159 subunit -> 325 H+ + 325 ADP + 325 phosphate + 14 L-glycine + 20 L-serine + 27 L-glutamate + 14 L-glutamine + 12 L-aspartate + 10 L-alanine + 7 L-asparagine + 24 L-arginine + 9 L-threonine + L-tryptophan + 10 L-methionine + 20 L-leucine + 19 L-valine + 3 L-isoleucine + 37 L-lysine + 2 L-proline + 7 L-histidine + 7 L-phenylalanine + 8 L-tyrosine in the cytoplasm. r_KLMA_20159_subunit_degradation, no gene assigned.
- 742 ATP + 742 H2O + KLMA 20173 subunit -> 742 H+ + 742 ADP + 742 phosphate + 29 L-glycine + 41 L-serine + 32 L-glutamate + 24 L-glutamine + 33 L-aspartate + 40 L-alanine + 31 L-asparagine + 22 L-arginine + 34 L-threonine + 13 L-cysteine + 6 L-tryptophan + 11 L-methionine + 61 L-leucine + 44 L-valine + 38 L-isoleucine + 44 L-lysine + 27 L-proline + 13 L-histidine + 18 L-phenylalanine + 11 L-tyrosine in the cytoplasm. r_KLMA_20173_subunit_degradation, no gene assigned.
- 577 ATP + 577 H2O + KLMA 20192 subunit -> 577 H+ + 577 ADP + 577 phosphate + 17 L-glycine + 39 L-serine + 54 L-glutamate + 17 L-glutamine + 24 L-aspartate + 21 L-alanine + 16 L-asparagine + 21 L-arginine + 28 L-threonine + 5 L-tryptophan + 5 L-methionine + 40 L-leucine + 31 L-valine + 15 L-isoleucine + 77 L-lysine + 14 L-proline + 8 L-histidine + 4 L-phenylalanine + 9 L-tyrosine in the cytoplasm. r_KLMA_20192_subunit_degradation, no gene assigned.
- 561 ATP + 561 H2O + KLMA 20233 subunit -> 561 H+ + 561 ADP + 561 phosphate + 27 L-glycine + 32 L-serine + 33 L-glutamate + 15 L-glutamine + 30 L-aspartate + 27 L-alanine + 12 L-asparagine + 16 L-arginine + 19 L-threonine + 4 L-cysteine + 5 L-tryptophan + 8 L-methionine + 52 L-leucine + 34 L-valine + 19 L-isoleucine + 56 L-lysine + 9 L-proline + 4 L-histidine + 18 L-phenylalanine + 13 L-tyrosine in the cytoplasm. r_KLMA_20233_subunit_degradation, no gene assigned.
- 375 ATP + 375 H2O + KLMA 20302 subunit -> 375 H+ + 375 ADP + 375 phosphate + 13 L-glycine + 22 L-serine + 28 L-glutamate + 13 L-glutamine + 19 L-aspartate + 16 L-alanine + 17 L-asparagine + 11 L-arginine + 17 L-threonine + 4 L-cysteine + 3 L-tryptophan + 9 L-methionine + 17 L-leucine + 17 L-valine + 25 L-isoleucine + 28 L-lysine + 7 L-proline + 10 L-histidine + 6 L-phenylalanine + 8 L-tyrosine in the cytoplasm. r_KLMA_20302_subunit_degradation, no gene assigned.
- 666 ATP + 666 H2O + KLMA 20320 subunit -> 666 H+ + 666 ADP + 666 phosphate + 20 L-glycine + 41 L-serine + 56 L-glutamate + 9 L-glutamine + 33 L-aspartate + 58 L-alanine + 15 L-asparagine + 21 L-arginine + 25 L-threonine + 4 L-cysteine + 2 L-tryptophan + 10 L-methionine + 52 L-leucine + 30 L-valine + 26 L-isoleucine + 73 L-lysine + 10 L-proline + 7 L-histidine + 8 L-phenylalanine + 14 L-tyrosine in the cytoplasm. r_KLMA_20320_subunit_degradation, no gene assigned.
- 582 ATP + 582 H2O + KLMA 20359 subunit -> 582 H+ + 582 ADP + 582 phosphate + 21 L-glycine + 35 L-serine + 53 L-glutamate + 13 L-glutamine + 25 L-aspartate + 34 L-alanine + 19 L-asparagine + 25 L-arginine + 23 L-threonine + 3 L-cysteine + L-tryptophan + 5 L-methionine + 34 L-leucine + 30 L-valine + 18 L-isoleucine + 61 L-lysine + 15 L-proline + 10 L-histidine + 16 L-phenylalanine + 8 L-tyrosine in the cytoplasm. r_KLMA_20359_subunit_degradation, no gene assigned.
- 1264 ATP + 1264 H2O + KLMA 20373 subunit -> 1264 H+ + 1264 ADP + 1264 phosphate + 48 L-glycine + 60 L-serine + 83 L-glutamate + 39 L-glutamine + 56 L-aspartate + 51 L-alanine + 78 L-asparagine + 50 L-arginine + 32 L-threonine + 11 L-cysteine + 12 L-tryptophan + 27 L-methionine + 86 L-leucine + 56 L-valine + 46 L-isoleucine + 71 L-lysine + 57 L-proline + 22 L-histidine + 45 L-phenylalanine + 44 L-tyrosine in the cytoplasm. r_KLMA_20373_subunit_degradation, no gene assigned.
- 835 ATP + 835 H2O + KLMA 20398 subunit -> 835 H+ + 835 ADP + 835 phosphate + 16 L-glycine + 77 L-serine + 44 L-glutamate + 31 L-glutamine + 47 L-aspartate + 28 L-alanine + 46 L-asparagine + 23 L-arginine + 41 L-threonine + 5 L-cysteine + 3 L-tryptophan + 11 L-methionine + 72 L-leucine + 40 L-valine + 44 L-isoleucine + 51 L-lysine + 21 L-proline + 11 L-histidine + 20 L-phenylalanine + 13 L-tyrosine in the cytoplasm. r_KLMA_20398_subunit_degradation, no gene assigned.
- 614 ATP + 614 H2O + KLMA 20411 subunit -> 614 H+ + 614 ADP + 614 phosphate + 21 L-glycine + 31 L-serine + 50 L-glutamate + 24 L-glutamine + 35 L-aspartate + 37 L-alanine + 24 L-asparagine + 23 L-arginine + 13 L-threonine + 2 L-cysteine + 4 L-tryptophan + 9 L-methionine + 44 L-leucine + 36 L-valine + 17 L-isoleucine + 37 L-lysine + 18 L-proline + 9 L-histidine + 25 L-phenylalanine + 15 L-tyrosine in the cytoplasm. r_KLMA_20411_subunit_degradation, no gene assigned.
- 1025 ATP + 1025 H2O + KLMA 20437 subunit -> 1025 H+ + 1025 ADP + 1025 phosphate + 41 L-glycine + 56 L-serine + 66 L-glutamate + 23 L-glutamine + 64 L-aspartate + 58 L-alanine + 32 L-asparagine + 44 L-arginine + 38 L-threonine + 9 L-cysteine + 4 L-tryptophan + 17 L-methionine + 82 L-leucine + 52 L-valine + 54 L-isoleucine + 66 L-lysine + 46 L-proline + 3 L-histidine + 28 L-phenylalanine + 7 L-tyrosine in the cytoplasm. r_KLMA_20437_subunit_degradation, no gene assigned.
- 2405 ATP + 2405 H2O + KLMA 20443 subunit -> 2405 H+ + 2405 ADP + 2405 phosphate + 73 L-glycine + 199 L-serine + 116 L-glutamate + 59 L-glutamine + 111 L-aspartate + 101 L-alanine + 102 L-asparagine + 62 L-arginine + 80 L-threonine + 29 L-cysteine + 13 L-tryptophan + 35 L-methionine + 236 L-leucine + 124 L-valine + 140 L-isoleucine + 152 L-lysine + 48 L-proline + 31 L-histidine + 89 L-phenylalanine + 51 L-tyrosine in the cytoplasm. r_KLMA_20443_subunit_degradation, no gene assigned.
- 621 ATP + 621 H2O + KLMA 20478 subunit -> 621 H+ + 621 ADP + 621 phosphate + 27 L-glycine + 29 L-serine + 47 L-glutamate + 10 L-glutamine + 29 L-aspartate + 31 L-alanine + 14 L-asparagine + 27 L-arginine + 21 L-threonine + 9 L-cysteine + 6 L-tryptophan + 11 L-methionine + 44 L-leucine + 35 L-valine + 24 L-isoleucine + 67 L-lysine + 21 L-proline + 8 L-histidine + 4 L-phenylalanine + 15 L-tyrosine in the cytoplasm. r_KLMA_20478_subunit_degradation, no gene assigned.
- 838 ATP + 838 H2O + KLMA 20508 subunit -> 838 H+ + 838 ADP + 838 phosphate + 18 L-glycine + 56 L-serine + 33 L-glutamate + 31 L-glutamine + 45 L-aspartate + 35 L-alanine + 48 L-asparagine + 13 L-arginine + 28 L-threonine + 13 L-cysteine + L-tryptophan + 9 L-methionine + 87 L-leucine + 34 L-valine + 54 L-isoleucine + 57 L-lysine + 24 L-proline + 8 L-histidine + 29 L-phenylalanine + 23 L-tyrosine in the cytoplasm. r_KLMA_20508_subunit_degradation, no gene assigned.
- 644 ATP + 644 H2O + KLMA 20630 subunit -> 644 H+ + 644 ADP + 644 phosphate + 19 L-glycine + 35 L-serine + 60 L-glutamate + 11 L-glutamine + 35 L-aspartate + 20 L-alanine + 47 L-asparagine + 31 L-arginine + 26 L-threonine + 2 L-cysteine + 9 L-tryptophan + 7 L-methionine + 31 L-leucine + 29 L-valine + 18 L-isoleucine + 51 L-lysine + 15 L-proline + 11 L-histidine + 28 L-phenylalanine + 12 L-tyrosine in the cytoplasm. r_KLMA_20630_subunit_degradation, no gene assigned.
- 1141 ATP + 1141 H2O + KLMA 20662 subunit -> 1141 H+ + 1141 ADP + 1141 phosphate + 42 L-glycine + 83 L-serine + 113 L-glutamate + 31 L-glutamine + 84 L-aspartate + 54 L-alanine + 46 L-asparagine + 51 L-arginine + 35 L-threonine + 7 L-tryptophan + 20 L-methionine + 57 L-leucine + 41 L-valine + 42 L-isoleucine + 109 L-lysine + 22 L-proline + 10 L-histidine + 21 L-phenylalanine + 11 L-tyrosine in the cytoplasm. r_KLMA_20662_subunit_degradation, no gene assigned.
- 798 ATP + 798 H2O + KLMA 20682 subunit -> 798 H+ + 798 ADP + 798 phosphate + 22 L-glycine + 57 L-serine + 100 L-glutamate + 26 L-glutamine + 61 L-aspartate + 34 L-alanine + 38 L-asparagine + 21 L-arginine + 25 L-threonine + 3 L-tryptophan + 9 L-methionine + 47 L-leucine + 32 L-valine + 29 L-isoleucine + 60 L-lysine + 15 L-proline + 5 L-histidine + 21 L-phenylalanine + 10 L-tyrosine in the cytoplasm. r_KLMA_20682_subunit_degradation, no gene assigned.
- 856 ATP + 856 H2O + KLMA 20683 subunit -> 856 H+ + 856 ADP + 856 phosphate + 21 L-glycine + 42 L-serine + 74 L-glutamate + 12 L-glutamine + 39 L-aspartate + 49 L-alanine + 35 L-asparagine + 38 L-arginine + 43 L-threonine + 3 L-cysteine + 2 L-tryptophan + 17 L-methionine + 78 L-leucine + 44 L-valine + 33 L-isoleucine + 62 L-lysine + 22 L-proline + 13 L-histidine + 20 L-phenylalanine + 13 L-tyrosine in the cytoplasm. r_KLMA_20683_subunit_degradation, no gene assigned.
- 1008 ATP + 1008 H2O + KLMA 20693 subunit -> 1008 H+ + 1008 ADP + 1008 phosphate + 36 L-glycine + 60 L-serine + 75 L-glutamate + 39 L-glutamine + 57 L-aspartate + 48 L-alanine + 22 L-asparagine + 37 L-arginine + 38 L-threonine + 3 L-cysteine + 2 L-tryptophan + 18 L-methionine + 88 L-leucine + 32 L-valine + 43 L-isoleucine + 89 L-lysine + 27 L-proline + 16 L-histidine + 29 L-phenylalanine + 18 L-tyrosine in the cytoplasm. r_KLMA_20693_subunit_degradation, no gene assigned.
- 284 ATP + 284 H2O + KLMA 20738 subunit -> 284 H+ + 284 ADP + 284 phosphate + 14 L-glycine + 15 L-serine + 17 L-glutamate + 15 L-glutamine + 15 L-aspartate + 19 L-alanine + 6 L-asparagine + 19 L-arginine + 13 L-threonine + 5 L-methionine + 14 L-leucine + 6 L-valine + 8 L-isoleucine + 34 L-lysine + 8 L-proline + 6 L-histidine + 6 L-phenylalanine in the cytoplasm. r_KLMA_20738_subunit_degradation, no gene assigned.
- 663 ATP + 663 H2O + KLMA 20739 subunit -> 663 H+ + 663 ADP + 663 phosphate + 28 L-glycine + 48 L-serine + 27 L-glutamate + 28 L-glutamine + 28 L-aspartate + 30 L-alanine + 25 L-asparagine + 14 L-arginine + 46 L-threonine + 9 L-cysteine + 3 L-tryptophan + 10 L-methionine + 52 L-leucine + 36 L-valine + 33 L-isoleucine + 34 L-lysine + 14 L-proline + 18 L-histidine + 15 L-phenylalanine + 13 L-tyrosine in the cytoplasm. r_KLMA_20739_subunit_degradation, no gene assigned.
- 267 ATP + 267 H2O + KLMA 30083 subunit -> 267 H+ + 267 ADP + 267 phosphate + 10 L-glycine + 14 L-serine + 19 L-glutamate + 9 L-glutamine + 12 L-aspartate + 11 L-alanine + 10 L-asparagine + 11 L-arginine + 15 L-threonine + 4 L-tryptophan + 4 L-methionine + 22 L-leucine + 14 L-valine + 6 L-isoleucine + 26 L-lysine + 13 L-proline + L-histidine + 2 L-phenylalanine + 4 L-tyrosine in the cytoplasm. r_KLMA_30083_subunit_degradation, no gene assigned.
- 2795 ATP + 2795 H2O + KLMA 30128 subunit -> 2795 H+ + 2795 ADP + 2795 phosphate + 68 L-glycine + 178 L-serine + 140 L-glutamate + 74 L-glutamine + 156 L-aspartate + 112 L-alanine + 116 L-asparagine + 83 L-arginine + 109 L-threonine + 26 L-cysteine + 22 L-tryptophan + 62 L-methionine + 240 L-leucine + 142 L-valine + 147 L-isoleucine + 150 L-lysine + 76 L-proline + 52 L-histidine + 106 L-phenylalanine + 92 L-tyrosine in the cytoplasm. r_KLMA_30128_subunit_degradation, no gene assigned.
- 495 ATP + 495 H2O + KLMA 30190 subunit -> 495 H+ + 495 ADP + 495 phosphate + 18 L-glycine + 33 L-serine + 13 L-glutamate + 26 L-glutamine + 20 L-aspartate + 30 L-alanine + 17 L-asparagine + 17 L-arginine + 28 L-threonine + 4 L-cysteine + 2 L-tryptophan + 17 L-methionine + 33 L-leucine + 19 L-valine + 25 L-isoleucine + 31 L-lysine + 19 L-proline + 6 L-histidine + 14 L-phenylalanine + 10 L-tyrosine in the cytoplasm. r_KLMA_30190_subunit_degradation, no gene assigned.
- 620 ATP + 620 H2O + KLMA 30222 subunit -> 620 H+ + 620 ADP + 620 phosphate + 21 L-glycine + 37 L-serine + 28 L-glutamate + 17 L-glutamine + 34 L-aspartate + 24 L-alanine + 32 L-asparagine + 34 L-arginine + 28 L-threonine + 3 L-cysteine + 7 L-tryptophan + 14 L-methionine + 26 L-leucine + 35 L-valine + 24 L-isoleucine + 43 L-lysine + 15 L-proline + 20 L-histidine + 18 L-phenylalanine + 18 L-tyrosine in the cytoplasm. r_KLMA_30222_subunit_degradation, no gene assigned.
- 986 ATP + 986 H2O + KLMA 30229 subunit -> 986 H+ + 986 ADP + 986 phosphate + 46 L-glycine + 58 L-serine + 88 L-glutamate + 35 L-glutamine + 56 L-aspartate + 50 L-alanine + 28 L-asparagine + 42 L-arginine + 30 L-threonine + L-cysteine + 3 L-tryptophan + 17 L-methionine + 65 L-leucine + 46 L-valine + 46 L-isoleucine + 79 L-lysine + 29 L-proline + 8 L-histidine + 24 L-phenylalanine + 9 L-tyrosine in the cytoplasm. r_KLMA_30229_subunit_degradation, no gene assigned.
- 763 ATP + 763 H2O + KLMA 30307 subunit -> 763 H+ + 763 ADP + 763 phosphate + 27 L-glycine + 51 L-serine + 43 L-glutamate + 33 L-glutamine + 41 L-aspartate + 32 L-alanine + 25 L-asparagine + 32 L-arginine + 27 L-threonine + 7 L-cysteine + 2 L-tryptophan + 11 L-methionine + 48 L-leucine + 34 L-valine + 53 L-isoleucine + 64 L-lysine + 20 L-proline + 9 L-histidine + 22 L-phenylalanine + 7 L-tyrosine in the cytoplasm. r_KLMA_30307_subunit_degradation, no gene assigned.
- 596 ATP + 596 H2O + KLMA 30382 subunit -> 596 H+ + 596 ADP + 596 phosphate + 45 L-glycine + 92 L-serine + 61 L-glutamate + 10 L-glutamine + 48 L-aspartate + 19 L-alanine + 10 L-asparagine + 24 L-arginine + 12 L-threonine + L-cysteine + 2 L-tryptophan + 5 L-methionine + 11 L-leucine + 12 L-valine + 13 L-isoleucine + 50 L-lysine + 18 L-proline + 2 L-histidine + 15 L-phenylalanine + 10 L-tyrosine in the cytoplasm. r_KLMA_30382_subunit_degradation, no gene assigned.
- 1019 ATP + 1019 H2O + KLMA 30393 subunit -> 1019 H+ + 1019 ADP + 1019 phosphate + 43 L-glycine + 48 L-serine + 71 L-glutamate + 35 L-glutamine + 59 L-aspartate + 38 L-alanine + 45 L-asparagine + 29 L-arginine + 47 L-threonine + 3 L-cysteine + 7 L-tryptophan + 17 L-methionine + 77 L-leucine + 42 L-valine + 50 L-isoleucine + 93 L-lysine + 27 L-proline + 17 L-histidine + 24 L-phenylalanine + 13 L-tyrosine in the cytoplasm. r_KLMA_30393_subunit_degradation, no gene assigned.
- 725 ATP + 725 H2O + KLMA 30479 subunit -> 725 H+ + 725 ADP + 725 phosphate + 35 L-glycine + 32 L-serine + 42 L-glutamate + 30 L-glutamine + 28 L-aspartate + 39 L-alanine + 30 L-asparagine + 35 L-arginine + 37 L-threonine + 6 L-tryptophan + 8 L-methionine + 59 L-leucine + 33 L-valine + 19 L-isoleucine + 52 L-lysine + 21 L-proline + 18 L-histidine + 15 L-phenylalanine + 20 L-tyrosine in the cytoplasm. r_KLMA_30479_subunit_degradation, no gene assigned.
- 252 ATP + 252 H2O + KLMA 30507 subunit -> 252 H+ + 252 ADP + 252 phosphate + 7 L-glycine + 15 L-serine + 20 L-glutamate + 10 L-glutamine + 8 L-aspartate + 18 L-alanine + 12 L-asparagine + 16 L-arginine + 9 L-threonine + 6 L-methionine + 16 L-leucine + 12 L-valine + 5 L-isoleucine + 26 L-lysine + 7 L-proline + 2 L-histidine + 5 L-phenylalanine + L-tyrosine in the cytoplasm. r_KLMA_30507_subunit_degradation, no gene assigned.
- 670 ATP + 670 H2O + KLMA 30511 subunit -> 670 H+ + 670 ADP + 670 phosphate + 28 L-glycine + 35 L-serine + 42 L-glutamate + 18 L-glutamine + 35 L-aspartate + 29 L-alanine + 21 L-asparagine + 18 L-arginine + 33 L-threonine + 4 L-cysteine + 2 L-tryptophan + 6 L-methionine + 43 L-leucine + 40 L-valine + 25 L-isoleucine + 78 L-lysine + 22 L-proline + 9 L-histidine + 18 L-phenylalanine + 11 L-tyrosine in the cytoplasm. r_KLMA_30511_subunit_degradation, no gene assigned.
- 633 ATP + 633 H2O + KLMA 30548 subunit -> 633 H+ + 633 ADP + 633 phosphate + 28 L-glycine + 32 L-serine + 32 L-glutamate + 20 L-glutamine + 32 L-aspartate + 38 L-alanine + 24 L-asparagine + 33 L-arginine + 28 L-threonine + 5 L-cysteine + L-tryptophan + 15 L-methionine + 52 L-leucine + 27 L-valine + 34 L-isoleucine + 41 L-lysine + 17 L-proline + 6 L-histidine + 14 L-phenylalanine + 9 L-tyrosine in the cytoplasm. r_KLMA_30548_subunit_degradation, no gene assigned.
- 614 ATP + 614 H2O + KLMA 30549 subunit -> 614 H+ + 614 ADP + 614 phosphate + 18 L-glycine + 43 L-serine + 43 L-glutamate + 22 L-glutamine + 34 L-aspartate + 28 L-alanine + 24 L-asparagine + 25 L-arginine + 15 L-threonine + 2 L-cysteine + 10 L-methionine + 38 L-leucine + 26 L-valine + 29 L-isoleucine + 60 L-lysine + 21 L-proline + 18 L-histidine + 12 L-phenylalanine + 6 L-tyrosine in the cytoplasm. r_KLMA_30549_subunit_degradation, no gene assigned.
- 328 ATP + 328 H2O + KLMA 30656 subunit -> 328 H+ + 328 ADP + 328 phosphate + 10 L-glycine + 16 L-serine + 34 L-glutamate + 12 L-glutamine + 18 L-aspartate + 18 L-alanine + 14 L-asparagine + 15 L-arginine + 12 L-threonine + L-tryptophan + 3 L-methionine + 15 L-leucine + 9 L-valine + 7 L-isoleucine + 46 L-lysine + 4 L-proline + 2 L-histidine + 10 L-phenylalanine + 8 L-tyrosine in the cytoplasm. r_KLMA_30656_subunit_degradation, no gene assigned.
- 393 ATP + 393 H2O + KLMA 40011 subunit -> 393 H+ + 393 ADP + 393 phosphate + 13 L-glycine + 26 L-serine + 30 L-glutamate + 22 L-glutamine + 26 L-aspartate + 22 L-alanine + 14 L-asparagine + 16 L-arginine + 10 L-threonine + L-cysteine + 2 L-tryptophan + 8 L-methionine + 19 L-leucine + 14 L-valine + 14 L-isoleucine + 41 L-lysine + 7 L-proline + 5 L-histidine + 9 L-phenylalanine + 5 L-tyrosine in the cytoplasm. r_KLMA_40011_subunit_degradation, no gene assigned.
- 670 ATP + 670 H2O + KLMA 40012 subunit -> 670 H+ + 670 ADP + 670 phosphate + 31 L-glycine + 36 L-serine + 45 L-glutamate + 21 L-glutamine + 35 L-aspartate + 24 L-alanine + 18 L-asparagine + 35 L-arginine + 27 L-threonine + 5 L-cysteine + 8 L-tryptophan + 9 L-methionine + 39 L-leucine + 30 L-valine + 29 L-isoleucine + 59 L-lysine + 26 L-proline + 11 L-histidine + 18 L-phenylalanine + 11 L-tyrosine in the cytoplasm. r_KLMA_40012_subunit_degradation, no gene assigned.
- 1643 ATP + 1643 H2O + KLMA 40072 subunit -> 1643 H+ + 1643 ADP + 1643 phosphate + 58 L-glycine + 97 L-serine + 135 L-glutamate + 50 L-glutamine + 92 L-aspartate + 70 L-alanine + 51 L-asparagine + 73 L-arginine + 63 L-threonine + 10 L-cysteine + 7 L-tryptophan + 30 L-methionine + 92 L-leucine + 91 L-valine + 63 L-isoleucine + 118 L-lysine + 61 L-proline + 22 L-histidine + 51 L-phenylalanine + 31 L-tyrosine in the cytoplasm. r_KLMA_40072_subunit_degradation, no gene assigned.
- 6388 ATP + 6388 H2O + KLMA 40168 subunit -> 6388 H+ + 6388 ADP + 6388 phosphate + 198 L-glycine + 436 L-serine + 452 L-glutamate + 185 L-glutamine + 349 L-aspartate + 264 L-alanine + 279 L-asparagine + 195 L-arginine + 259 L-threonine + 53 L-cysteine + 59 L-tryptophan + 108 L-methionine + 550 L-leucine + 288 L-valine + 314 L-isoleucine + 338 L-lysine + 161 L-proline + 78 L-histidine + 215 L-phenylalanine + 134 L-tyrosine in the cytoplasm. r_KLMA_40168_subunit_degradation, no gene assigned.
- 2312 ATP + 2312 H2O + KLMA 40228 subunit -> 2312 H+ + 2312 ADP + 2312 phosphate + 48 L-glycine + 180 L-serine + 114 L-glutamate + 61 L-glutamine + 95 L-aspartate + 98 L-alanine + 106 L-asparagine + 57 L-arginine + 113 L-threonine + 14 L-cysteine + 10 L-tryptophan + 35 L-methionine + 236 L-leucine + 125 L-valine + 133 L-isoleucine + 134 L-lysine + 47 L-proline + 30 L-histidine + 94 L-phenylalanine + 50 L-tyrosine in the cytoplasm. r_KLMA_40228_subunit_degradation, no gene assigned.
- 380 ATP + 380 H2O + KLMA 40243 subunit -> 380 H+ + 380 ADP + 380 phosphate + 14 L-glycine + 8 L-serine + 30 L-glutamate + 11 L-glutamine + 13 L-aspartate + 9 L-alanine + 21 L-asparagine + 23 L-arginine + 16 L-threonine + L-cysteine + L-tryptophan + 6 L-methionine + 23 L-leucine + 18 L-valine + 19 L-isoleucine + 33 L-lysine + 13 L-proline + 7 L-histidine + 20 L-phenylalanine + 8 L-tyrosine in the cytoplasm. r_KLMA_40243_subunit_degradation, no gene assigned.
- 503 ATP + 503 H2O + KLMA 40251 subunit -> 503 H+ + 503 ADP + 503 phosphate + 10 L-glycine + 41 L-serine + 30 L-glutamate + 14 L-glutamine + 24 L-aspartate + 22 L-alanine + 21 L-asparagine + 9 L-arginine + 27 L-threonine + 2 L-tryptophan + 4 L-methionine + 40 L-leucine + 33 L-valine + 21 L-isoleucine + 52 L-lysine + 14 L-proline + 6 L-histidine + 11 L-phenylalanine + 7 L-tyrosine in the cytoplasm. r_KLMA_40251_subunit_degradation, no gene assigned.
- 1041 ATP + 1041 H2O + KLMA 40302 subunit -> 1041 H+ + 1041 ADP + 1041 phosphate + 40 L-glycine + 64 L-serine + 83 L-glutamate + 16 L-glutamine + 60 L-aspartate + 45 L-alanine + 38 L-asparagine + 42 L-arginine + 40 L-threonine + 5 L-cysteine + 14 L-tryptophan + 12 L-methionine + 65 L-leucine + 46 L-valine + 53 L-isoleucine + 63 L-lysine + 51 L-proline + 21 L-histidine + 23 L-phenylalanine + 21 L-tyrosine in the cytoplasm. r_KLMA_40302_subunit_degradation, no gene assigned.
- 1579 ATP + 1579 H2O + KLMA 40328 subunit -> 1579 H+ + 1579 ADP + 1579 phosphate + 48 L-glycine + 111 L-serine + 92 L-glutamate + 41 L-glutamine + 70 L-aspartate + 91 L-alanine + 61 L-asparagine + 51 L-arginine + 68 L-threonine + 15 L-cysteine + 7 L-tryptophan + 21 L-methionine + 137 L-leucine + 70 L-valine + 89 L-isoleucine + 96 L-lysine + 52 L-proline + 18 L-histidine + 47 L-phenylalanine + 31 L-tyrosine in the cytoplasm. r_KLMA_40328_subunit_degradation, no gene assigned.
- 534 ATP + 534 H2O + KLMA 40369 subunit -> 534 H+ + 534 ADP + 534 phosphate + 26 L-glycine + 30 L-serine + 44 L-glutamate + 13 L-glutamine + 27 L-aspartate + 14 L-alanine + 20 L-asparagine + 20 L-arginine + 17 L-threonine + 5 L-cysteine + 7 L-tryptophan + 7 L-methionine + 39 L-leucine + 30 L-valine + 24 L-isoleucine + 41 L-lysine + 9 L-proline + 15 L-histidine + 14 L-phenylalanine + 10 L-tyrosine in the cytoplasm. r_KLMA_40369_subunit_degradation, no gene assigned.
- 367 ATP + 367 H2O + KLMA 40375 subunit -> 367 H+ + 367 ADP + 367 phosphate + 13 L-glycine + 15 L-serine + 21 L-glutamate + 19 L-glutamine + 16 L-aspartate + 17 L-alanine + 11 L-asparagine + 25 L-arginine + 17 L-threonine + L-cysteine + L-tryptophan + 4 L-methionine + 30 L-leucine + 20 L-valine + 12 L-isoleucine + 17 L-lysine + 15 L-proline + 9 L-histidine + 13 L-phenylalanine + 8 L-tyrosine in the cytoplasm. r_KLMA_40375_subunit_degradation, no gene assigned.
- 577 ATP + 577 H2O + KLMA 40422 subunit -> 577 H+ + 577 ADP + 577 phosphate + 25 L-glycine + 49 L-serine + 23 L-glutamate + 12 L-glutamine + 35 L-aspartate + 22 L-alanine + 24 L-asparagine + 21 L-arginine + 27 L-threonine + 4 L-cysteine + 6 L-tryptophan + 6 L-methionine + 45 L-leucine + 36 L-valine + 26 L-isoleucine + 33 L-lysine + 14 L-proline + 10 L-histidine + 10 L-phenylalanine + 17 L-tyrosine in the cytoplasm. r_KLMA_40422_subunit_degradation, no gene assigned.
- 565 ATP + 565 H2O + KLMA 40430 subunit -> 565 H+ + 565 ADP + 565 phosphate + 26 L-glycine + 26 L-serine + 31 L-glutamate + 20 L-glutamine + 19 L-aspartate + 38 L-alanine + 12 L-asparagine + 30 L-arginine + 32 L-threonine + 6 L-cysteine + 2 L-tryptophan + 13 L-methionine + 40 L-leucine + 30 L-valine + 33 L-isoleucine + 32 L-lysine + 18 L-proline + 8 L-histidine + 14 L-phenylalanine + 6 L-tyrosine in the cytoplasm. r_KLMA_40430_subunit_degradation, no gene assigned.
- 252 ATP + 252 H2O + KLMA 40431 subunit -> 252 H+ + 252 ADP + 252 phosphate + 10 L-glycine + 23 L-serine + 11 L-glutamate + 18 L-glutamine + 17 L-aspartate + 6 L-alanine + 12 L-asparagine + 9 L-arginine + 7 L-threonine + L-tryptophan + 4 L-methionine + 12 L-leucine + 9 L-valine + 12 L-isoleucine + 30 L-lysine + 3 L-proline + 4 L-histidine + 7 L-phenylalanine in the cytoplasm. r_KLMA_40431_subunit_degradation, no gene assigned.
- 347 ATP + 347 H2O + KLMA 40435 subunit -> 347 H+ + 347 ADP + 347 phosphate + 22 L-glycine + 25 L-serine + 36 L-glutamate + 11 L-glutamine + 11 L-aspartate + 24 L-alanine + 7 L-asparagine + 11 L-arginine + 15 L-threonine + 2 L-cysteine + L-tryptophan + 7 L-methionine + 25 L-leucine + 18 L-valine + 14 L-isoleucine + 14 L-lysine + 3 L-proline + 5 L-histidine + 8 L-phenylalanine + 9 L-tyrosine in the cytoplasm. r_KLMA_40435_subunit_degradation, no gene assigned.
- 1004 ATP + 1004 H2O + KLMA 40500 subunit -> 1004 H+ + 1004 ADP + 1004 phosphate + 21 L-glycine + 69 L-serine + 58 L-glutamate + 34 L-glutamine + 43 L-aspartate + 34 L-alanine + 37 L-asparagine + 26 L-arginine + 60 L-threonine + 10 L-cysteine + 5 L-tryptophan + 16 L-methionine + 108 L-leucine + 48 L-valine + 51 L-isoleucine + 55 L-lysine + 41 L-proline + 12 L-histidine + 23 L-phenylalanine + 23 L-tyrosine in the cytoplasm. r_KLMA_40500_subunit_degradation, no gene assigned.
- 708 ATP + 708 H2O + KLMA 40503 subunit -> 708 H+ + 708 ADP + 708 phosphate + 17 L-glycine + 56 L-serine + 46 L-glutamate + 26 L-glutamine + 40 L-aspartate + 24 L-alanine + 42 L-asparagine + 16 L-arginine + 30 L-threonine + 3 L-cysteine + 7 L-tryptophan + 6 L-methionine + 51 L-leucine + 39 L-valine + 44 L-isoleucine + 43 L-lysine + 16 L-proline + 8 L-histidine + 22 L-phenylalanine + 10 L-tyrosine in the cytoplasm. r_KLMA_40503_subunit_degradation, no gene assigned.
- 27 ATP + 27 H2O + KLMA 40522 sp -> 27 H+ + 27 ADP + 27 phosphate + L-glycine + L-serine + 2 L-aspartate + 2 L-alanine + 2 L-arginine + 3 L-threonine + L-methionine + L-leucine + L-valine + L-isoleucine + 4 L-lysine + L-proline + L-phenylalanine in the cytoplasm. r_KLMA_40522_SP_degradation, no gene assigned.
- 235 ATP + 235 H2O + KLMA 40546 subunit -> 235 H+ + 235 ADP + 235 phosphate + 12 L-glycine + 10 L-serine + 10 L-glutamate + 7 L-glutamine + 10 L-aspartate + 12 L-alanine + 5 L-asparagine + 9 L-arginine + 10 L-threonine + L-cysteine + L-tryptophan + 7 L-methionine + 17 L-leucine + 17 L-valine + 9 L-isoleucine + 13 L-lysine + 8 L-proline + 7 L-histidine + 9 L-phenylalanine + 8 L-tyrosine in the cytoplasm. r_KLMA_40546_subunit_degradation, no gene assigned.
- 1523 ATP + 1523 H2O + KLMA 40555 subunit -> 1523 H+ + 1523 ADP + 1523 phosphate + 70 L-glycine + 74 L-serine + 127 L-glutamate + 35 L-glutamine + 91 L-aspartate + 67 L-alanine + 48 L-asparagine + 67 L-arginine + 66 L-threonine + 5 L-cysteine + 11 L-tryptophan + 30 L-methionine + 89 L-leucine + 52 L-valine + 65 L-isoleucine + 128 L-lysine + 48 L-proline + 21 L-histidine + 49 L-phenylalanine + 30 L-tyrosine in the cytoplasm. r_KLMA_40555_subunit_degradation, no gene assigned.
- 585 ATP + 585 H2O + KLMA 40579 subunit -> 585 H+ + 585 ADP + 585 phosphate + 11 L-glycine + 27 L-serine + 31 L-glutamate + 23 L-glutamine + 30 L-aspartate + 17 L-alanine + 37 L-asparagine + 23 L-arginine + 19 L-threonine + 5 L-cysteine + 4 L-tryptophan + 9 L-methionine + 54 L-leucine + 20 L-valine + 32 L-isoleucine + 42 L-lysine + 11 L-proline + 9 L-histidine + 17 L-phenylalanine + 30 L-tyrosine in the cytoplasm. r_KLMA_40579_subunit_degradation, no gene assigned.
- 92 ATP + 92 H2O + KLMA 40607 subunit -> 92 H+ + 92 ADP + 92 phosphate + L-glycine + 3 L-serine + 2 L-glutamate + 2 L-glutamine + L-aspartate + 9 L-alanine + 2 L-asparagine + 7 L-arginine + 7 L-threonine + 3 L-methionine + 5 L-leucine + 8 L-valine + 3 L-isoleucine + 11 L-lysine + 3 L-proline + 2 L-histidine + 2 L-phenylalanine + L-tyrosine in the cytoplasm. r_KLMA_40607_subunit_degradation, no gene assigned.
- 998 ATP + 998 H2O + KLMA 40619 subunit -> 998 H+ + 998 ADP + 998 phosphate + 39 L-glycine + 51 L-serine + 65 L-glutamate + 30 L-glutamine + 43 L-aspartate + 52 L-alanine + 30 L-asparagine + 47 L-arginine + 37 L-threonine + 7 L-cysteine + 3 L-tryptophan + 21 L-methionine + 75 L-leucine + 51 L-valine + 43 L-isoleucine + 55 L-lysine + 40 L-proline + 21 L-histidine + 30 L-phenylalanine + 29 L-tyrosine in the cytoplasm. r_KLMA_40619_subunit_degradation, no gene assigned.
- 921 ATP + 921 H2O + KLMA 50045 subunit -> 921 H+ + 921 ADP + 921 phosphate + 19 L-glycine + 56 L-serine + 62 L-glutamate + 28 L-glutamine + 47 L-aspartate + 45 L-alanine + 40 L-asparagine + 30 L-arginine + 40 L-threonine + 5 L-cysteine + 6 L-tryptophan + 14 L-methionine + 67 L-leucine + 42 L-valine + 43 L-isoleucine + 73 L-lysine + 25 L-proline + 13 L-histidine + 36 L-phenylalanine + 19 L-tyrosine in the cytoplasm. r_KLMA_50045_subunit_degradation, no gene assigned.
- 1389 ATP + 1389 H2O + KLMA 50057 subunit -> 1389 H+ + 1389 ADP + 1389 phosphate + 60 L-glycine + 61 L-serine + 97 L-glutamate + 34 L-glutamine + 61 L-aspartate + 74 L-alanine + 40 L-asparagine + 59 L-arginine + 52 L-threonine + 11 L-cysteine + 8 L-tryptophan + 31 L-methionine + 94 L-leucine + 77 L-valine + 82 L-isoleucine + 86 L-lysine + 45 L-proline + 25 L-histidine + 45 L-phenylalanine + 28 L-tyrosine in the cytoplasm. r_KLMA_50057_subunit_degradation, no gene assigned.
- 742 ATP + 742 H2O + KLMA 50085 subunit -> 742 H+ + 742 ADP + 742 phosphate + 41 L-glycine + 51 L-serine + 37 L-glutamate + 29 L-glutamine + 56 L-aspartate + 26 L-alanine + 33 L-asparagine + 26 L-arginine + 37 L-threonine + 7 L-cysteine + 10 L-tryptophan + 9 L-methionine + 42 L-leucine + 31 L-valine + 35 L-isoleucine + 30 L-lysine + 18 L-proline + 15 L-histidine + 18 L-phenylalanine + 21 L-tyrosine in the cytoplasm. r_KLMA_50085_subunit_degradation, no gene assigned.
- 391 ATP + 391 H2O + KLMA 50119 subunit -> 391 H+ + 391 ADP + 391 phosphate + 10 L-glycine + 17 L-serine + 45 L-glutamate + 14 L-glutamine + 25 L-aspartate + 20 L-alanine + 13 L-asparagine + 19 L-arginine + 10 L-threonine + 5 L-cysteine + 6 L-tryptophan + 8 L-methionine + 22 L-leucine + 18 L-valine + 11 L-isoleucine + 31 L-lysine + 7 L-proline + 6 L-histidine + 5 L-phenylalanine + 10 L-tyrosine in the cytoplasm. r_KLMA_50119_subunit_degradation, no gene assigned.
- 2600 ATP + 2600 H2O + KLMA 50186 subunit -> 2600 H+ + 2600 ADP + 2600 phosphate + 84 L-glycine + 185 L-serine + 119 L-glutamate + 82 L-glutamine + 121 L-aspartate + 99 L-alanine + 116 L-asparagine + 90 L-arginine + 105 L-threonine + 34 L-cysteine + 21 L-tryptophan + 53 L-methionine + 221 L-leucine + 100 L-valine + 121 L-isoleucine + 172 L-lysine + 81 L-proline + 38 L-histidine + 94 L-phenylalanine + 65 L-tyrosine in the cytoplasm. r_KLMA_50186_subunit_degradation, no gene assigned.
- 27 ATP + 27 H2O + KLMA 50194 sp -> 27 H+ + 27 ADP + 27 phosphate + 2 L-serine + 2 L-glutamine + L-aspartate + 2 L-asparagine + L-arginine + L-threonine + L-methionine + L-valine + 3 L-isoleucine + 4 L-lysine + L-histidine + 2 L-phenylalanine in the cytoplasm. r_KLMA_50194_SP_degradation, no gene assigned.
- 1391 ATP + 1391 H2O + KLMA 50208 subunit -> 1391 H+ + 1391 ADP + 1391 phosphate + 47 L-glycine + 103 L-serine + 122 L-glutamate + 38 L-glutamine + 100 L-aspartate + 60 L-alanine + 56 L-asparagine + 34 L-arginine + 50 L-threonine + 2 L-cysteine + 10 L-tryptophan + 25 L-methionine + 107 L-leucine + 41 L-valine + 54 L-isoleucine + 117 L-lysine + 27 L-proline + 10 L-histidine + 40 L-phenylalanine + 28 L-tyrosine in the cytoplasm. r_KLMA_50208_subunit_degradation, no gene assigned.
- 2254 ATP + 2254 H2O + KLMA 50291 subunit -> 2254 H+ + 2254 ADP + 2254 phosphate + 86 L-glycine + 156 L-serine + 143 L-glutamate + 61 L-glutamine + 130 L-aspartate + 95 L-alanine + 89 L-asparagine + 55 L-arginine + 95 L-threonine + 11 L-cysteine + 10 L-tryptophan + 23 L-methionine + 145 L-leucine + 146 L-valine + 122 L-isoleucine + 185 L-lysine + 48 L-proline + 29 L-histidine + 72 L-phenylalanine + 34 L-tyrosine in the cytoplasm. r_KLMA_50291_subunit_degradation, no gene assigned.
- 670 ATP + 670 H2O + KLMA 50311 subunit -> 670 H+ + 670 ADP + 670 phosphate + 26 L-glycine + 37 L-serine + 52 L-glutamate + 20 L-glutamine + 34 L-aspartate + 39 L-alanine + 23 L-asparagine + 18 L-arginine + 17 L-threonine + 3 L-cysteine + 2 L-tryptophan + 7 L-methionine + 55 L-leucine + 25 L-valine + 29 L-isoleucine + 74 L-lysine + 15 L-proline + 9 L-histidine + 17 L-phenylalanine + 15 L-tyrosine in the cytoplasm. r_KLMA_50311_subunit_degradation, no gene assigned.
- 956 ATP + 956 H2O + KLMA 50356 subunit -> 956 H+ + 956 ADP + 956 phosphate + 44 L-glycine + 61 L-serine + 46 L-glutamate + 25 L-glutamine + 53 L-aspartate + 30 L-alanine + 40 L-asparagine + 32 L-arginine + 50 L-threonine + 15 L-cysteine + 16 L-tryptophan + 15 L-methionine + 71 L-leucine + 62 L-valine + 45 L-isoleucine + 56 L-lysine + 19 L-proline + 13 L-histidine + 29 L-phenylalanine + 15 L-tyrosine in the cytoplasm. r_KLMA_50356_subunit_degradation, no gene assigned.
- 687 ATP + 687 H2O + KLMA 50378 subunit -> 687 H+ + 687 ADP + 687 phosphate + 29 L-glycine + 40 L-serine + 43 L-glutamate + 28 L-glutamine + 32 L-aspartate + 56 L-alanine + 26 L-asparagine + 32 L-arginine + 27 L-threonine + 2 L-cysteine + 5 L-tryptophan + 8 L-methionine + 48 L-leucine + 28 L-valine + 25 L-isoleucine + 50 L-lysine + 23 L-proline + 2 L-histidine + 13 L-phenylalanine + 13 L-tyrosine in the cytoplasm. r_KLMA_50378_subunit_degradation, no gene assigned.
- 315 ATP + 315 H2O + KLMA 50385 subunit -> 315 H+ + 315 ADP + 315 phosphate + 12 L-glycine + 18 L-serine + 28 L-glutamate + 11 L-glutamine + 19 L-aspartate + 11 L-alanine + 14 L-asparagine + 17 L-arginine + 7 L-threonine + 3 L-tryptophan + 6 L-methionine + 14 L-leucine + 16 L-valine + 11 L-isoleucine + 35 L-lysine + 4 L-proline + 3 L-histidine + 6 L-phenylalanine + 9 L-tyrosine in the cytoplasm. r_KLMA_50385_subunit_degradation, no gene assigned.
- 1569 ATP + 1569 H2O + KLMA 50424 subunit -> 1569 H+ + 1569 ADP + 1569 phosphate + 52 L-glycine + 116 L-serine + 92 L-glutamate + 48 L-glutamine + 53 L-aspartate + 59 L-alanine + 62 L-asparagine + 34 L-arginine + 63 L-threonine + 16 L-cysteine + 8 L-tryptophan + 18 L-methionine + 142 L-leucine + 74 L-valine + 65 L-isoleucine + 110 L-lysine + 52 L-proline + 24 L-histidine + 73 L-phenylalanine + 47 L-tyrosine in the cytoplasm. r_KLMA_50424_subunit_degradation, no gene assigned.
- 1166 ATP + 1166 H2O + KLMA 50430 subunit -> 1166 H+ + 1166 ADP + 1166 phosphate + 52 L-glycine + 65 L-serine + 86 L-glutamate + 48 L-glutamine + 76 L-aspartate + 69 L-alanine + 36 L-asparagine + 49 L-arginine + 35 L-threonine + 2 L-cysteine + 3 L-tryptophan + 20 L-methionine + 75 L-leucine + 54 L-valine + 34 L-isoleucine + 97 L-lysine + 31 L-proline + 9 L-histidine + 46 L-phenylalanine + 11 L-tyrosine in the cytoplasm. r_KLMA_50430_subunit_degradation, no gene assigned.
- 785 ATP + 785 H2O + KLMA 50445 subunit -> 785 H+ + 785 ADP + 785 phosphate + 25 L-glycine + 36 L-serine + 69 L-glutamate + 28 L-glutamine + 50 L-aspartate + 38 L-alanine + 24 L-asparagine + 28 L-arginine + 22 L-threonine + 4 L-cysteine + 4 L-tryptophan + 8 L-methionine + 57 L-leucine + 35 L-valine + 29 L-isoleucine + 70 L-lysine + 25 L-proline + 8 L-histidine + 22 L-phenylalanine + 23 L-tyrosine in the cytoplasm. r_KLMA_50445_subunit_degradation, no gene assigned.
- 1216 ATP + 1216 H2O + KLMA 50487 subunit -> 1216 H+ + 1216 ADP + 1216 phosphate + 55 L-glycine + 78 L-serine + 68 L-glutamate + 34 L-glutamine + 67 L-aspartate + 47 L-alanine + 38 L-asparagine + 36 L-arginine + 56 L-threonine + 13 L-cysteine + 19 L-tryptophan + 19 L-methionine + 97 L-leucine + 75 L-valine + 55 L-isoleucine + 85 L-lysine + 20 L-proline + 20 L-histidine + 38 L-phenylalanine + 17 L-tyrosine in the cytoplasm. r_KLMA_50487_subunit_degradation, no gene assigned.
- 196 ATP + 196 H2O + KLMA 50559 subunit -> 196 H+ + 196 ADP + 196 phosphate + 13 L-glycine + 7 L-serine + 7 L-glutamate + 7 L-glutamine + 8 L-aspartate + 5 L-alanine + 5 L-asparagine + 7 L-arginine + 12 L-threonine + 4 L-cysteine + 2 L-methionine + 14 L-leucine + 9 L-valine + 9 L-isoleucine + 25 L-lysine + 4 L-proline + 5 L-histidine + 4 L-phenylalanine + 5 L-tyrosine in the cytoplasm. r_KLMA_50559_subunit_degradation, no gene assigned.
- 237 ATP + 237 H2O + KLMA 60062 subunit -> 237 H+ + 237 ADP + 237 phosphate + 5 L-glycine + 8 L-serine + 8 L-glutamate + 10 L-glutamine + 14 L-aspartate + 8 L-alanine + 6 L-asparagine + 15 L-arginine + 11 L-threonine + 2 L-cysteine + 2 L-tryptophan + 6 L-methionine + 20 L-leucine + 14 L-valine + 9 L-isoleucine + 18 L-lysine + 5 L-proline + 9 L-histidine + 5 L-phenylalanine + 9 L-tyrosine in the cytoplasm. r_KLMA_60062_subunit_degradation, no gene assigned.
- 3244 ATP + 3244 H2O + KLMA 60122 subunit -> 3244 H+ + 3244 ADP + 3244 phosphate + 74 L-glycine + 229 L-serine + 175 L-glutamate + 96 L-glutamine + 148 L-aspartate + 126 L-alanine + 136 L-asparagine + 125 L-arginine + 126 L-threonine + 27 L-cysteine + 19 L-tryptophan + 51 L-methionine + 323 L-leucine + 150 L-valine + 175 L-isoleucine + 174 L-lysine + 76 L-proline + 47 L-histidine + 124 L-phenylalanine + 96 L-tyrosine in the cytoplasm. r_KLMA_60122_subunit_degradation, no gene assigned.
- 379 ATP + 379 H2O + KLMA 60136 subunit -> 379 H+ + 379 ADP + 379 phosphate + 13 L-glycine + 19 L-serine + 22 L-glutamate + 12 L-glutamine + 15 L-aspartate + 15 L-alanine + 19 L-asparagine + 19 L-arginine + 13 L-threonine + 2 L-cysteine + 2 L-tryptophan + 8 L-methionine + 28 L-leucine + 13 L-valine + 18 L-isoleucine + 27 L-lysine + 15 L-proline + 9 L-histidine + 14 L-phenylalanine + 10 L-tyrosine in the cytoplasm. r_KLMA_60136_subunit_degradation, no gene assigned.
- 2194 ATP + 2194 H2O + KLMA 60153 subunit -> 2194 H+ + 2194 ADP + 2194 phosphate + 45 L-glycine + 153 L-serine + 99 L-glutamate + 65 L-glutamine + 86 L-aspartate + 82 L-alanine + 121 L-asparagine + 45 L-arginine + 98 L-threonine + 21 L-cysteine + 25 L-tryptophan + 36 L-methionine + 227 L-leucine + 111 L-valine + 131 L-isoleucine + 126 L-lysine + 42 L-proline + 31 L-histidine + 84 L-phenylalanine + 61 L-tyrosine in the cytoplasm. r_KLMA_60153_subunit_degradation, no gene assigned.